. (ModelSEED/MicrobiomeNotebooks): Exchange and demand reactions
Organism: Segatella copri DSM 18205
71 reactions.

Boundary reactions, extracellular, both ways: Deoxycytidine; Fe2+; Enterobactin; Thymidine; Phosphate; Formate; Zn2+; Phosphonate; H2; Dulcose; fe3; Fe-enterochlin; H+; L-Aspartate; Hg2+; D-Malate; Deoxyadenosine; Methanol; D-Lactate; Calomide; XAN; Deoxyguanosine; H2S2O3; D-Galacturonate; Cu2+; Cl-; Xylose; Acetate; L-Rhamnose; Fumarate; CO2; Sulfate; Pyruvate; D-Alanine; H2S; Na+; Glucuronate; Acetaldehyde; O2; Succinate; L-Lysine; Cytidine; H2O; Sulfite; Pb; Deoxyuridine; PPi; K+; L-Glutamate; D-Glucose; Melibiose; Inosine; Cbl; Cd2+; Adenosine; Uridine; Guanosine; NH3; Vitamin B12; chromate; Adenine; L-Alanine; L-Lactate; Deoxyinosine; Tetrathionate; Galactose; Oxalate.
Boundary reactions, cytosol, leaves the system: p-Cresol; 5'-Deoxyadenosine; Biomass; glycogen(n-1).